# De Novo Triacylglycerol Biosynthesis TG(16:0/18:1(11Z)/20:1(11Z)) (SMP0017816, PW018691)

Organism: Homo sapiens
Category: Metabolite Pathway / Metabolic

## Steps
1. NADH + Dihydroxyacetone phosphate + Hydrogen Ion => NAD + Glycerol 3-phosphate; catalysed by Glycerol-3-phosphate dehydrogenase [NAD(+)], cytoplasmic (GPD1)
2. Palmityl-CoA + Glycerol 3-phosphate => Coenzyme A + LPA(16:0/0:0); catalysed by Glycerol-3-phosphate acyltransferase 1, mitochondrial (GPAM)
3. LPA(16:0/0:0) + cis-Vaccenoyl-CoA => Coenzyme A + PA(16:0/18:1(11Z)); catalysed by 1-acyl-sn-glycerol-3-phosphate acyltransferase alpha (AGPAT1)
4. Water + PA(16:0/18:1(11Z)) => DG(16:0/18:1(11Z)/0:0) + Phosphate; catalysed by Phosphatidate phosphatase LPIN1 (LPIN1)
5. DG(16:0/18:1(11Z)/0:0) + Gondoyl-CoA => Coenzyme A + TG(16:0/18:1(11Z)/20:1(11Z)); catalysed by Diacylglycerol O-acyltransferase 1 (DGAT1)

## Linked pathways
Glycolysis via Dihydroxyacetone phosphate

## Proteins
Glycerol-3-phosphate acyltransferase 1, mitochondrial (GPAM, Q9HCL2); Glycerol-3-phosphate dehydrogenase [NAD(+)], cytoplasmic (GPD1, P21695); 1-acyl-sn-glycerol-3-phosphate acyltransferase alpha (AGPAT1, Q99943); Diacylglycerol O-acyltransferase 1 (DGAT1, O75907); Phosphatidate phosphatase LPIN1 (LPIN1, Q14693)

## Metabolites
Coenzyme A; DG(16:0/18:1(11Z)/0:0); Dihydroxyacetone phosphate; Glycerol 3-phosphate; Gondoyl-CoA; Hydrogen Ion; LPA(16:0/0:0); NAD; NADH; PA(16:0/18:1(11Z)); Palmityl-CoA; Phosphate; TG(16:0/18:1(11Z)/20:1(11Z)); Water; cis-Vaccenoyl-CoA

## Summary
A triglyceride (TG, triacylglycerol, TAG, or triacylglyceride) is an ester derived from glycerol and three fatty acids. Triglycerides are the main constituents of body fat in humans and other animals, as well as vegetable fat. They are also present in the blood to enable the bidirectional transference of adipose fat and blood glucose from the liver, and are a major component of human skin oils. (Wikipedia) De novo biosynthesis of triglycerides is also known as the phosphatidic acid pathway, and it is mainly associated with the liver and adipose tissue. All membrane-localized enzymes are coloured dark green in the image. First, dihydroxyacetone phosphate (or glycerone phosphate) from glycolysis is used by the cytosolic enzyme glycerol-3-phosphate dehydrogenase [NAD(+)] to synthesize sn-glycerol 3-phosphate. Second, the mitochondrial outer membrane enzyme glycerol-3-phosphate acyltransferase esterifies an acyl-group to the sn-1 position of sn-glycerol 3-phosphate to form 1-acyl-sn-glycerol 3-phosphate (lysophosphatidic acid or LPA). The next three steps are localized to the endoplasmic reticulum membrane. The enzyme 1-acyl-sn-glycerol-3-phosphate acyltransferase converts LPA into phosphatidic acid (1,2-diacyl-sn-glycerol 3-phosphate) by esterifying an acyl-group to the sn-2 position of the glycerol backbone. Next, magnesium-dependent phosphatidate phosphatase catalyzes the conversion of phosphatidic acid into diacylglycerol. Last, the enzyme diacylglycerol O-acyltransferase synthesizes triacylglycerol from diacylglycerol and a fatty acyl-CoA.

## References
PMID 18238778, PMID 21873652, PMID 16214399, PMID 8944226, PMID 24549054, PMID 7772607, PMID 14702039, PMID 17974005